One subsystem of Generated by homology with MetaCyc database (JunGeng/Microbiota-D3), a genome-scale metabolic model of Eubacterium ventriosum ATCC 27560: 4 reactions and 5 genes.

1. mutarotase;galactose-1-epimerase;Aldose 1-epimerase;aldose-1-epimerase, EC 5.1.3.3
   beta-D-galactopyranose <-> alpha-D-galactopyranose  (system)
   Genes: NQ558_RS00395 or WP_084812526.1
   Rhea 28678

2. galactokinase, EC 2.7.1.6
   alpha-D-galactopyranose + ATP <-> ADP + alpha-D-galactose 1-phosphate + H+  (system)
   Genes: NQ558_RS00385
   Rhea 13556; KEGG R01092

3. UDP-glucose 4-epimerase;UDP-galactose 4-epimerase;UDP-D-glucose/UDP-D-galactose 4-epimerase;UDP-glucose-4-epimerase, EC 5.1.3.2
   UDP-alpha-D-glucose <-> UDP-alpha-D-galactose  (system)
   Genes: galE
   Rhea 22171; KEGG R00291

4. phosphoglucomutase;alpha-phosphoglucomutase, EC 5.4.2.2
   alpha-D-glucopyranose 1-phosphate <-> D-glucose-6-phosphate  (system)
   Genes: NQ558_RS05570
   Rhea 23539; KEGG R00959

Subsystem: D-galactose degradation I (Leloir pathway)